Pathway: Galactose metabolism - Aquimarina sp. AD10
KEGG pathway aqd00052
Organism: Aquimarina sp. AD10 (Prokaryotes > Bacteria > Bacteroidota > Aquimarina)
Genes are placed on KEGG's reference pathway by orthology. The organism may not use every step.
Only part of this genome's gene assignments is listed here.
Class: Metabolism > Carbohydrate metabolism

## Galactose degradation, Leloir pathway, galactose => alpha-D-glucose-1P (module M00632, complete in this genome)
Step 1: D-Galactose <=> alpha-D-Galactose (R10619, EC 5.1.3.3). Catalysed by aldose 1-epimerase: D1816_23650.
Step 2: alpha-D-Galactose => alpha-D-Galactose 1-phosphate. ATP + alpha-D-Galactose <=> ADP + alpha-D-Galactose 1-phosphate (R01092, EC 2.7.1.6). Catalysed by galactokinase: galK (D1816_20365).
Step 3: alpha-D-Galactose 1-phosphate + UDP-glucose <=> UDP-alpha-D-galactose + D-Glucose 1-phosphate. Reaction R00955.
Step 4: UDP-alpha-D-galactose <=> UDP-glucose. UDP-glucose <=> UDP-alpha-D-galactose (R00291, EC 5.1.3.2). Catalysed by UDP-glucose 4-epimerase: galE (D1816_20320).

## Further reactions
UDP-alpha-D-galactose <=> UDP-alpha-D-galactofuranose (R00505, EC 5.4.99.9). Catalysed by UDP-galactopyranose mutase: glf (D1816_01765).
D-Tagatose 6-phosphate <=> D-Tagatose 1,6-bisphosphate. D-Tagatose 6-phosphate + ATP <=> D-Tagatose 1,6-bisphosphate + ADP (R03236, EC 2.7.1.11). Catalysed by 6-phosphofructokinase 1: pfkA (D1816_00140), pfkA (D1816_06700).
D-Tagatose 6-phosphate <=> D-Tagatose 1,6-bisphosphate. CTP + D-Tagatose 6-phosphate <=> CDP + D-Tagatose 1,6-bisphosphate (R03237, EC 2.7.1.11). Catalysed by 6-phosphofructokinase 1: pfkA.
D-Tagatose 6-phosphate <=> D-Tagatose 1,6-bisphosphate. UTP + D-Tagatose 6-phosphate <=> UDP + D-Tagatose 1,6-bisphosphate (R03238, EC 2.7.1.11). Catalysed by 6-phosphofructokinase 1: pfkA.
D-Tagatose 6-phosphate <=> D-Tagatose 1,6-bisphosphate. ITP + D-Tagatose 6-phosphate <=> IDP + D-Tagatose 1,6-bisphosphate (R03239, EC 2.7.1.11). Catalysed by 6-phosphofructokinase 1: pfkA.
Lactose => alpha-D-Glucose + D-Galactose. Lactose + H2O <=> alpha-D-Glucose + D-Galactose (R01678, EC 3.2.1.23). Catalysed by beta-galactosidase: D1816_09115, D1816_09165, D1816_09260, D1816_09275, D1816_09370, D1816_09535, D1816_20125, D1816_21435, D1816_23680.
Galactan => D-Galactose. Galactan + H2O <=> D-Galactose + Galactan (R01105, EC 3.2.1.23). Catalysed by beta-galactosidase: D1816_09115, D1816_09165, D1816_09260, D1816_09275, D1816_09370, D1816_09535, D1816_20125, D1816_21435, D1816_23680.
alpha-D-Galactosyl-(1->3)-1D-myo-inositol <=> D-Galactose + myo-Inositol. alpha-D-Galactosyl-(1->3)-1D-myo-inositol + H2O <=> myo-Inositol + D-Galactose (R01194, EC 3.2.1.22). Catalysed by alpha-galactosidase: D1816_20335.
Raffinose => Sucrose. Raffinose + H2O <=> D-Galactose + Sucrose (R01103, EC 3.2.1.22). Catalysed by alpha-galactosidase: D1816_20335.
Sucrose => D-Glucose + D-Fructose. Sucrose + H2O <=> D-Fructose + D-Glucose (R00801, EC 3.2.1.10). Catalysed by oligo-1,6-glucosidase: D1816_20015.
Melibiose => D-Galactose + D-Glucose. Melibiose + H2O <=> D-Galactose + D-Glucose (R01101, EC 3.2.1.22). Catalysed by alpha-galactosidase: D1816_20335.
Stachyose => D-Galactose + Raffinose. Stachyose + H2O <=> Raffinose + D-Galactose (R03634, EC 3.2.1.22). Catalysed by alpha-galactosidase: D1816_20335.
D-Gal alpha 1->6D-Gal alpha 1->6D-Glucose => Melibiose + D-Galactose. D-Gal alpha 1->6D-Gal alpha 1->6D-Glucose + H2O <=> D-Galactose + Melibiose (R05549, EC 3.2.1.22). Catalysed by alpha-galactosidase: D1816_20335.
3-beta-D-Galactosyl-sn-glycerol <=> Glycerol + D-Galactose. 3-beta-D-Galactosyl-sn-glycerol + H2O <=> D-Galactose + Glycerol (R01104, EC 3.2.1.22). Catalysed by alpha-galactosidase: D1816_20335.
Epimelibiose <=> D-Mannose + D-Galactose. Epimelibiose + H2O <=> D-Mannose + D-Galactose (R01329, EC 3.2.1.22). Catalysed by alpha-galactosidase: D1816_20335.
Melibiitol <=> D-Sorbitol + D-Galactose. Melibiitol + H2O <=> D-Sorbitol + D-Galactose (R02926, EC 3.2.1.22). Catalysed by alpha-galactosidase: D1816_20335.

## Modules complete in this genome
Galactose degradation, Leloir pathway, galactose => alpha-D-glucose-1P (M00632)
UDP-Gal biosynthesis, Gal => UDP-Gal (M00554)
UDP-Galf biosynthesis, UDP-Glc => UDP-Galf (M01004)
